Cardiolipin Biosynthesis CL(10:0/19:0/19:0/a-21:0) (SMP0178871)

Organism: Homo sapiens
Category: Metabolic

Summary
Cardiolipin (CL) is an important component of the inner mitochondrial membrane where it constitutes about 20% of the total lipid composition. It is essential for the optimal function of numerous enzymes that are involved in mitochondrial energy metabolism (Wikipedia). Cardiolipin biosynthesis occurs mainly in the mitochondria, but there also exists an alternative synthesis route for CDP-diacylglycerol that takes place in the endoplasmic reticulum. This second route may supplement this pathway. All membrane-localized enzymes are coloured dark green in the image. First, dihydroxyacetone phosphate (or glycerone phosphate) from glycolysis is used by the cytosolic enzyme glycerol-3-phosphate dehydrogenase [NAD(+)] to synthesize sn-glycerol 3-phosphate. Second, the mitochondrial outer membrane enzyme glycerol-3-phosphate acyltransferase esterifies an acyl-group to the sn-1 position of sn-glycerol 3-phosphate to form 1-acyl-sn-glycerol 3-phosphate (lysophosphatidic acid or LPA). Third, the enzyme 1-acyl-sn-glycerol-3-phosphate acyltransferase converts LPA into phosphatidic acid (PA or 1,2-diacyl-sn-glycerol 3-phosphate) by esterifying an acyl-group to the sn-2 position of the glycerol backbone. PA is then transferred to the inner mitochondrial membrane to continue cardiolipin synthesis. Fourth, magnesium-dependent phosphatidate cytidylyltransferase catalyzes the conversion of PA into CDP-diacylglycerol. Fifth, CDP-diacylglycerol--glycerol-3-phosphate 3-phosphatidyltransferase synthesizes phosphatidylglycerophosphate (PGP). Sixth, phosphatidylglycerophosphatase and protein-tyrosine phosphatase dephosphorylates PGP to form phosphatidylglycerol (PG). Last, cardiolipin synthase catalyzes the synthesis of cardiolipin by transferring a phosphatidyl group from a second CDP-diacylglycerol to PG. It requires a divalent metal cation cofactor.

References
PMID 16678169, PMID 21173190, PMID 22409430, PMID 18238778, PMID 24549054, PMID 7772607, PMID 14702039, PMID 17974005